Selenocompound metabolism in Gemella sanguinis (metagenomic species pangenome msp_0974c)
Subsystem of Gut microbiome atlas model msp_0974c, a genome-scale metabolic model of Gemella sanguinis (metagenomic species pangenome msp_0974c). It holds 6 reactions.
The model file names no subsystems; reactions are grouped by the subsystem or pathway that their identifiers have in BiGG, VMH, KEGG or MetaCyc, so a group may be only a fragment of its pathway.

1. O-Succinyl-L-homoserine succinate-lyase (adding cysteine), EC 2.5.1.48
   Selenocysteine + O-Succinylhomoserine <-> Succinate + H+ + Selenocystathionine  (cytosol)

2. Selenocystathionine L-homocysteine-lyase (deaminating), EC 4.4.1.8
   H2O + Selenocystathionine -> NH3 + Pyruvate + Selenohomocysteine  (cytosol)

3. O-Phosphorylhomoserine succinate-lyase (adding cysteine), EC 2.5.1.48
   Selenocysteine + O-Phosphorylhomoserine <-> Phosphate + H+ + Selenocystathionine  (cytosol)

4. Hydrogen selenide:NADP+ oxidoreductase, EC 1.8.1.-
   3 NADPH + 3 H+ + Selenite -> 3 H2O + 3 NADP + Selenide  (cytosol)

5. ATP:selenide, water phosphotransferase, EC 2.7.9.3
   H2O + ATP + Selenide <-> Phosphate + AMP + 2 H+ + Selenophosphate  (cytosol)

6. selenocysteine synthase, EC 2.9.1.1
   2 H+ + Selenophosphate + L-Seryl-tRNA(Sec) <-> Phosphate + L-Selenocysteinyl-tRNA(Sec)  (cytosol)